One subsystem of AGORA2 Escherichia coli P0302293 10, a genome-scale metabolic model of Escherichia coli P0302293 10, version 2.01: 77 reactions and 47 genes.

1. 2,3-Cyclic UMP 3-nucleotidohydrolase, EC 3.1.4.16
   2,3-cyclic UMP(1-) + H2O → 3-UMP(2-) + H+  (cytosol)
   Genes: ECP030229310_RS25065

2. 2,3-Cyclic CMP 3-nucleotidohydrolase, EC 3.1.4.16
   2,3-Cyclic CMP + H2O → 3-cmp + H+  (cytosol)
   Genes: ECP030229310_RS25065

3. 2,3-Cyclic AMP 3-nucleotidohydrolase, EC 3.1.4.16
   2,3-Cyclic AMP + H2O → 3-AMP(2-) + H+  (cytosol)
   Genes: ECP030229310_RS25065

4. 2,3-Cyclic GMP 3-nucleotidohydrolase, EC 3.1.4.16
   2,3-Cyclic GMP + H2O → 3-GMP + H+  (cytosol)
   Genes: ECP030229310_RS25065

5. Adenylate Kinase, EC 2.7.4.3
   AMP + ATP ⇌ 2 ADP  (cytosol)
   Genes: 1116079.3.933_17.peg

6. adenylate kinase (Inorganic triphosphate), EC 2.7.4.3
   AMP + triphosphate(5-) ⇌ ADP + Diphosphate  (cytosol)
   Genes: ECP030229310_RS05110

7. Adentylate Kinase (GTP), EC 2.7.4.10, 2.7.4.4
   AMP + GTP ⇌ ADP + GDP  (cytosol)
   Genes: 1116079.3.933_17.peg

8. Adenylate Cyclase, EC 4.6.1.1
   ATP → 3,5-cyclic AMP(1-) + Diphosphate  (cytosol)
   Genes: (ECP030229310_RS22900 or ECP030229310_RS19235) or (ECP030229310_RS22900 or ECP030229310_RS19235)

9. ADPribose Diphosphatase, EC 3.6.1.13
   ADPribose + H2O → AMP + 2 H+ + alpha-D-Ribose 5-phosphate  (cytosol)
   Genes: ECP030229310_RS19110

10. AMP nucleosidase, EC 3.2.2.4
   AMP + H2O → Adenine + alpha-D-Ribose 5-phosphate  (cytosol)
   Genes: ECP030229310_RS13735

11. adenine deaminase, EC 3.5.4.2
   Adenine + H2O + H+ → Hypoxanthine + Ammonium  (cytosol)
   Genes: ECP030229310_RS22155

12. hypoxanthine dehydrogenase, EC 1.17.1.4
   H2O + Hypoxanthine + NAD+ → H+ + NADH + Xanthine  (cytosol)
   Genes: ECP030229310_RS17940 or ECP030229310_RS17945 or ECP030229310_RS17950

13. Purine-Nucleoside Phosphorylase (Xanthosine), EC 2.4.2.-, 2.4.2.1
   phosphate + xanthosine ⇌ alpha-D-Ribose 1-phosphate + Xanthine  (cytosol)
   Genes: ECP030229310_RS26160 or ECP030229310_RS02070

14. Purine-Nucleoside Phosphorylase (Adenosine), EC 2.4.2.1
   Adenosine + phosphate ⇌ Adenine + alpha-D-Ribose 1-phosphate  (cytosol)
   Genes: ECP030229310_RS26160 or ECP030229310_RS02070

15. Ap4A hydrolase, EC 3.6.1.41
   P(1),P(4)-bis(5-adenosyl) tetraphosphate(4-) + H2O → 2 ADP + 2 H+  (cytosol)
   Genes: ECP030229310_RS02945

16. 3, 5-Bisphosphate Nucleotidase, EC 3.1.3.7, 3.1.3.97
   H2O + adenosine 3,5-bismonophosphate(4-) → AMP + phosphate  (cytosol)
   Genes: ECP030229310_RS25070

17. ATPcytidine 5-Phosphotransferase, EC 2.7.1.213, 2.7.1.48
   ATP + Cytidine → ADP + CMP + H+  (cytosol)
   Genes: ECP030229310_RS14100

18. cytidine kinase (GTP), EC 2.7.1.213, 2.7.1.48
   Cytidine + GTP → CMP + GDP + H+  (cytosol)
   Genes: ECP030229310_RS14100

19. Cytidylate Kinase (CMP), EC 2.7.4.14, 2.7.4.25
   ATP + CMP ⇌ ADP + CDP  (cytosol)
   Genes: ECP030229310_RS07680

20. adenylate kinase (CTP)
   AMP + CTP ⇌ ADP + CDP  (cytosol)
   Genes: 1116079.3.933_17.peg

21. Nucleoside-Diphosphate Kinase (ATP:CDP), EC 2.7.4.6
   ATP + CDP ⇌ ADP + CTP  (cytosol)
   Genes: ECP030229310_RS16295

22. dCTP deaminase, EC 3.5.4.13
   CTP + H2O + H+ → Ammonium + UTP  (cytosol)
   Genes: ECP030229310_RS14095

23. CTP Synthase (NH3), EC 6.3.4.2
   ATP + Ammonium + UTP → ADP + CTP + 2 H+ + phosphate  (cytosol)
   Genes: ECP030229310_RS17510

24. ribonucleoside-triphosphate reductase (CTP), EC 1.17.4.2
   CTP + Reduced thioredoxin → dCTP + H2O + Oxidized thioredoxin  (cytosol)
   Genes: ECP030229310_RS25180

25. adenylate kinase (dCTP)
   AMP + dCTP ⇌ ADP + dCDP  (cytosol)
   Genes: 1116079.3.933_17.peg

26. Cytidylate Kinase (dCMP), EC 2.7.4.13, 2.7.4.14, 2.7.4.25
   ATP + dCMP ⇌ ADP + dCDP  (cytosol)
   Genes: ECP030229310_RS07680

27. Nucleoside-Diphosphate Kinase (ATP:dCDP), EC 2.7.4.6
   ATP + dCDP ⇌ ADP + dCTP  (cytosol)
   Genes: ECP030229310_RS16295

28. dCTP deaminase, EC 3.5.4.13
   dCTP + H2O + H+ → dUTP + Ammonium  (cytosol)
   Genes: ECP030229310_RS14095

29. adenylate kinase (dUTP)
   AMP + dUTP ⇌ ADP + dUDP  (cytosol)
   Genes: 1116079.3.933_17.peg

30. Nucleoside-Diphosphate Kinase (ATP:dUDP), EC 2.7.4.6
   ATP + dUDP ⇌ ADP + dUTP  (cytosol)
   Genes: ECP030229310_RS16295

31. UTPcytidine 5-phosphotransferase, EC 2.7.1.48
   Cytidine + UTP → CMP + H+ + UDP  (cytosol)
   Genes: ECP030229310_RS14100

32. Nucleoside-Diphosphate Kinase (ATP:UDP), EC 2.7.4.6
   ATP + UDP ⇌ ADP + UTP  (cytosol)
   Genes: 1116079.3.3084_16.peg

33. ribonucleoside-triphosphate reductase (UTP), EC 1.17.4.2
   Reduced thioredoxin + UTP → dUTP + H2O + Oxidized thioredoxin  (cytosol)
   Genes: ECP030229310_RS25180

34. Uridine triphosphate:AMP phosphotransferase, EC 2.7.4.10
   AMP + UTP ⇌ ADP + UDP  (cytosol)
   Genes: 1116079.3.933_17.peg

35. Ribonucleoside-Diphosphate Reductase (CDP), EC 1.17.4.1
   CDP + Reduced thioredoxin → dCDP + H2O + Oxidized thioredoxin  (cytosol)
   Genes: ECP030229310_RS14940 or (ECP030229310_RS16995 and ECP030229310_RS17000 and ECP030229310_RS17005) or ECP030229310_RS14935

36. Deoxyguanylate Kinase (dGMP:ATP), EC 2.7.4.12, 2.7.4.13, 2.7.4.8
   ATP + dGMP ⇌ ADP + dGDP  (cytosol)
   Genes: ECP030229310_RS22040 or ECP030229310_RS24410

37. adenylate kinase (dGTP)
   AMP + dGTP ⇌ ADP + dGDP  (cytosol)
   Genes: 1116079.3.933_17.peg

38. Nucleoside-Diphosphate Kinase (ATP:dGDP), EC 2.7.4.6
   ATP + dGDP ⇌ ADP + dGTP  (cytosol)
   Genes: ECP030229310_RS16295

39. Deoxyuridine Kinase (ATP:Deoxyuridine), EC 2.7.1.145, 2.7.1.21
   ATP + Deoxyuridine → ADP + dUMP + H+  (cytosol)
   Genes: ECP030229310_RS09995

40. Thymidylate Synthase, EC 2.1.1.45
   dUMP + 5,10-Methylenetetrahydrofolate → 7,8-Dihydrofolate + dTMP  (cytosol)
   Genes: 1116079.3.3372_20.peg

41. DTMP Kinase, EC 2.7.4.12, 2.7.4.13, 2.7.4.9
   ATP + dTMP → ADP + dTDP  (cytosol)
   Genes: ECP030229310_RS08865

42. adenylate kinase (dTTP)
   AMP + dTTP ⇌ ADP + dTDP  (cytosol)
   Genes: 1116079.3.933_17.peg

43. Nucleoside-Diphosphate Kinase (ATP:dTDP), EC 2.7.4.6
   ATP + dTDP ⇌ ADP + dTTP  (cytosol)
   Genes: ECP030229310_RS16295

44. Deoxyuridine Phosphorylase, EC 2.4.2.1, 2.4.2.2, 2.4.2.3, 2.4.2.4
   Deoxyuridine + phosphate ⇌ 2-Deoxy-D-ribose 1-phosphate + uracil  (cytosol)
   Genes: ECP030229310_RS26160

45. guanosine-5-triphosphate,3-diphosphate diphosphatase, EC 3.6.1.40
   Guanosine 3-diphosphate 5-triphosphate + H2O → H+ + phosphate + Guanosine 3,5-bis(diphosphate)  (cytosol)
   Genes: ECP030229310_RS22755

46. guanosine-3,5-bis(diphosphate) 3-diphosphatase, EC 3.1.7.2
   H2O + Guanosine 3,5-bis(diphosphate) → GDP + Diphosphate  (cytosol)
   Genes: ECP030229310_RS17530 or ECP030229310_RS22050

47. Inosine hydrolase, EC 3.2.2.8
   H2O + Inosine → Hypoxanthine + D-ribose  (cytosol)
   Genes: ECP030229310_RS02835 or ECP030229310_RS14585

48. Nucleoside-Diphosphate Kinase (ATP:GDP), EC 2.7.4.6
   ATP + GDP ⇌ ADP + GTP  (cytosol)
   Genes: ECP030229310_RS16295

49. 5-Nucleotidase (dAMP), EC 3.1.3.5, 3.1.3.89
   dAMP(2-) + H2O → 2-deoxyadenosine + phosphate  (cytosol)
   Genes: ECP030229310_RS05140

50. Deoxyadenosine Deaminase, EC 3.5.4.4
   2-deoxyadenosine + H2O + H+ → Deoxyinosine + Ammonium  (cytosol)
   Genes: ECP030229310_RS11680

51. 5-Nucleotidase (AMP), EC 3.1.3.5
   AMP + H2O → Adenosine + phosphate  (cytosol)
   Genes: ECP030229310_RS05140

52. 5-Nucleotidase (dGMP), EC 3.1.3.5, 3.1.3.89
   dGMP + H2O → Deoxyguanosine + phosphate  (cytosol)
   Genes: ECP030229310_RS05140

53. Ribonucleoside-Diphosphate Reductase (ADP), EC 1.17.4.1
   ADP + Reduced thioredoxin → dADP + H2O + Oxidized thioredoxin  (cytosol)
   Genes: ECP030229310_RS14940 or (ECP030229310_RS16995 and ECP030229310_RS17000 and ECP030229310_RS17005) or ECP030229310_RS14935

54. adenylate kinase (dATP)
   AMP + dATP ⇌ ADP + dADP  (cytosol)
   Genes: 1116079.3.933_17.peg

55. guanylate kinase (GMPdATP), EC 2.7.4.8
   dATP + GMP ⇌ dADP + GDP  (cytosol)
   Genes: ECP030229310_RS24410 or ECP030229310_RS22040

56. Nucleoside-Diphosphate Kinase (ATP:dADP), EC 2.7.4.6
   ATP + dADP ⇌ ADP + dATP  (cytosol)
   Genes: ECP030229310_RS16295

57. ATP:AMP Phosphotransferase Ec:2.7.4.11
   ATP + dAMP(2-) ⇌ ADP + dADP  (cytosol)
   Genes: ECP030229310_RS05110

58. Ribonucleoside-Diphosphate Reductase (GDP), EC 1.17.4.1
   GDP + Reduced thioredoxin → dGDP + H2O + Oxidized thioredoxin  (cytosol)
   Genes: ECP030229310_RS14940 or (ECP030229310_RS17005 and ECP030229310_RS16995 and ECP030229310_RS17000) or ECP030229310_RS14935

59. Ribonucleoside-Diphosphate Reductase (UDP), EC 1.17.4.1
   Reduced thioredoxin + UDP → dUDP + H2O + Oxidized thioredoxin  (cytosol)
   Genes: ECP030229310_RS14940 or (ECP030229310_RS17005 and ECP030229310_RS16995 and ECP030229310_RS17000) or ECP030229310_RS14935

60. ribonucleoside-triphosphate reductase (ATP), EC 1.17.4.2
   ATP + Reduced thioredoxin → dATP + H2O + Oxidized thioredoxin  (cytosol)
   Genes: ECP030229310_RS25180

61. ribonucleoside-triphosphate reductase (GTP), EC 1.17.4.2
   GTP + Reduced thioredoxin → dGTP + H2O + Oxidized thioredoxin  (cytosol)
   Genes: ECP030229310_RS25180

62. Sulfate Adenylyltransferase, EC 2.7.7.4
   ATP + H+ + sulfate → 5-adenylyl sulfate(2-) + Diphosphate  (cytosol)
   Genes: 1116079.3.3300_9.peg or 1116079.3.3301_10.peg

63. Adenylyl-Sulfate Kinase, EC 2.7.1.25
   5-adenylyl sulfate(2-) + ATP → ADP + H+ + Phosphoadenosine phosphosulfate  (cytosol)
   Genes: 1116079.3.3299.peg

64. Thymidine Kinase (ATP:Thymidine), EC 2.7.1.145, 2.7.1.21
   ATP + Thymidine → ADP + dTMP + H+  (cytosol)
   Genes: ECP030229310_RS09995

65. UMP Kinase, EC 2.7.4.14, 2.7.4.22, 2.7.4.4
   ATP + UMP ⇌ ADP + UDP  (cytosol)

66. Adenylosuccinate Synthase, EC 6.3.4.4
   L-aspartate + GTP + IMP → N6-(1,2-Dicarboxyethyl)-AMP + GDP + 2 H+ + phosphate  (cytosol)
   Genes: 1116079.3.4722.peg

67. ITPcytidine 5-phosphotransferase, EC 2.7.4.14
   Cytidine + ITP(3-) → CMP + H+ + IDP(3-)  (cytosol)
   Genes: ECP030229310_RS07680

68. Nucleoside-Diphosphate Kinase (ATP:IDP), EC 2.7.4.6
   ATP + IDP(3-) ⇌ ADP + ITP(3-)  (cytosol)
   Genes: ECP030229310_RS16295

69. Guanylate Kinase (GMP:ATP), EC 2.7.4.8
   ATP + GMP ⇌ ADP + GDP  (cytosol)
   Genes: ECP030229310_RS22040 or ECP030229310_RS24410

70. GMP Reductase, EC 1.7.1.7
   GMP + 2 H+ + NADPH → IMP + NADP+ + Ammonium  (cytosol)
   Genes: 1116079.3.565.peg

71. IMP Dehydrogenase, EC 1.1.1.205
   H2O + IMP + NAD+ → H+ + NADH + Xanthosine 5-phosphate  (cytosol)
   Genes: 1116079.3.3072_19.peg

72. GMP Synthase, EC 6.3.5.2
   ATP + L-glutamine + H2O + Xanthosine 5-phosphate → AMP + L-glutamate + GMP + 2 H+ + Diphosphate  (cytosol)
   Genes: 1116079.3.3073_17.peg

73. 5-Nucleotidase (GMP), EC 3.1.3.5
   GMP + H2O → Guanosine + phosphate  (cytosol)
   Genes: ECP030229310_RS05140

74. Guanosine ribohydrolase, EC 3.2.2.1
   Guanosine + H2O → Guanine + D-ribose  (cytosol)
   Genes: ECP030229310_RS14585 or ECP030229310_RS02835

75. guanosine kinase, EC 2.7.1.73
   ATP + Guanosine → ADP + GMP + H+  (cytosol)
   Genes: ECP030229310_RS05125

76. 5-Nucleotidase (XMP), EC 3.1.3.5
   H2O + Xanthosine 5-phosphate → phosphate + xanthosine  (cytosol)
   Genes: ECP030229310_RS05140

77. Xanthosine hydrolase, EC 3.2.2.8
   H2O + xanthosine → D-ribose + Xanthine  (cytosol)
   Genes: ECP030229310_RS02835 or ECP030229310_RS14585

Genes: ECP030229310_RS25065, ECP030229310_RS22155, 1116079.3.933_17.peg, ECP030229310_RS05110, ECP030229310_RS22900, ECP030229310_RS19235, ECP030229310_RS19110, 1116079.3.3299.peg, 1116079.3.4722.peg, ECP030229310_RS13735, ECP030229310_RS02945, ECP030229310_RS25070, ECP030229310_RS17510, ECP030229310_RS14100, ECP030229310_RS07680, ECP030229310_RS11680, ECP030229310_RS14095, ECP030229310_RS22040, ECP030229310_RS24410, ECP030229310_RS08865, ECP030229310_RS09995, ECP030229310_RS26160, 1116079.3.565.peg, 1116079.3.3073_17.peg, ECP030229310_RS14585, ECP030229310_RS02835, ECP030229310_RS05125, ECP030229310_RS22755, ECP030229310_RS17940, ECP030229310_RS17945, ECP030229310_RS17950, 1116079.3.3072_19.peg, ECP030229310_RS16295, 1116079.3.3084_16.peg, ECP030229310_RS05140, ECP030229310_RS17530, ECP030229310_RS22050, ECP030229310_RS02070, ECP030229310_RS14940, ECP030229310_RS16995, ECP030229310_RS17000, ECP030229310_RS17005, ECP030229310_RS14935, ECP030229310_RS25180, 1116079.3.3300_9.peg, 1116079.3.3301_10.peg, 1116079.3.3372_20.peg

Subsystem: Nucleotide interconversion